Glycolysis / Gluconeogenesis in Helicobacter pylori 26695
Subsystem of iIT341_active (SystemsBioinformatics/ecmtool), a genome-scale metabolic model of Helicobacter pylori 26695. It holds 9 reactions and 10 genes.
The model file names no subsystems; reactions are grouped by the subsystem or pathway that their identifiers have in BiGG, VMH, KEGG or MetaCyc, so a group may be only a fragment of its pathway.

reaction | equation | compartment | EC | gene rule | PMID
FBA: Fructose-bisphosphate aldolase | D-Fructose 1,6-bisphosphate <-> Dihydroxyacetone phosphate + Glyceraldehyde 3-phosphate | cytosol | 4.1.2.13 | HP0176 | -
TPI: Triose-phosphate isomerase | Dihydroxyacetone phosphate <-> Glyceraldehyde 3-phosphate | cytosol | 5.3.1.1 | tpiA | -
GAPD: Glyceraldehyde-3-phosphate dehydrogenase | Glyceraldehyde 3-phosphate + Nicotinamide adenine dinucleotide + Phosphate <-> 3-Phospho-D-glyceroyl phosphate + H+ + Nicotinamide adenine dinucleotide - reduced | cytosol | 1.2.1.12, 1.2.1.59 | HP0921 or HP1346 | -
PGK: Phosphoglycerate kinase | 3-Phospho-D-glycerate + ATP <-> 3-Phospho-D-glyceroyl phosphate + ADP | cytosol | 2.7.2.3 | pgk | -
FBP: Fructose-bisphosphatase | D-Fructose 1,6-bisphosphate + H2O -> D-Fructose 6-phosphate + Phosphate | cytosol | 3.1.3.11 | HP1385 | -
PGI: Glucose-6-phosphate isomerase | D-Glucose 6-phosphate <-> D-Fructose 6-phosphate | cytosol | 5.3.1.9 | pgi | -
ENO: Enolase | D-Glycerate 2-phosphate <-> H2O + Phosphoenolpyruvate | cytosol | 4.2.1.11 | eno | -
PGM: Phosphoglycerate mutase | D-Glycerate 2-phosphate <-> 3-Phospho-D-glycerate | cytosol | 5.4.2.1, 5.4.2.11, 5.4.2.12 | HP0974 | -
PPS: Phosphoenolpyruvate synthase | ATP + H2O + Pyruvate -> AMP + 2 H+ + Phosphoenolpyruvate + Phosphate | cytosol | 2.7.9.2 | HP0121 | -

Genes: HP0176, HP1385, eno, HP0921, HP1346, pgi, pgk, HP0974, HP0121, tpiA